4-amino-2-methyl-5-diphosphomethylpyrimidine biosynthesis in an organism or community that the file does not name
Subsystem of filtered-Reactions.tbl (DriesClose/Validation-PaRMMoSaHN), a genome-scale metabolic model of an organism or community that the file does not name. It holds 3 reactions and 2 genes.

reaction | equation | compartment | EC | gene rule | PMID
rxn08131_c0: 4-amino-2-methyl-5-phosphomethylpyrimidine synthetase | H2O + NAD + AIR → 4 H+ + NADH + 2 Formate + 4-Amino-5-phosphomethyl-2-methylpyrimidine | cytosol | 4.1.99.17 | OCPOBL_17875 | -
rxn03108_c0: ATP:4-amino-2-methyl-5-phosphomethylpyrimidine phosphotransferase | H+ + ATP + 4-Amino-5-phosphomethyl-2-methylpyrimidine ⇌ ADP + 4-Amino-2-methyl-5-diphosphomethylpyrimidine | cytosol | 2.7.4.7 | OCPOBL_10020 | -
rxn20643_c0: thiC (gene name) | S-Adenosyl-L-methionine + AIR → 2 H+ + Formate + L-Methionine + 4-Amino-5-phosphomethyl-2-methylpyrimidine + 5'-Deoxyadenosine + CO | cytosol | 4.1.99.17 | OCPOBL_17875 | -